# Cardiolipin Biosynthesis CL(a-15:0/i-16:0/a-17:0/i-20:0) (SMP0441400)

Organism: Homo sapiens
Category: Metabolite Pathway / Metabolic

## Summary
Cardiolipin (CL) is an important component of the inner mitochondrial membrane where it constitutes about 20% of the total lipid composition. It is essential for the optimal function of numerous enzymes that are involved in mitochondrial energy metabolism (Wikipedia). Cardiolipin biosynthesis occurs mainly in the mitochondria, but there also exists an alternative synthesis route for CDP-diacylglycerol that takes place in the endoplasmic reticulum. This second route may supplement this pathway. All membrane-localized enzymes are coloured dark green in the image. First, dihydroxyacetone phosphate (or glycerone phosphate) from glycolysis is used by the cytosolic enzyme glycerol-3-phosphate dehydrogenase [NAD(+)] to synthesize sn-glycerol 3-phosphate. Second, the mitochondrial outer membrane enzyme glycerol-3-phosphate acyltransferase esterifies an acyl-group to the sn-1 position of sn-glycerol 3-phosphate to form 1-acyl-sn-glycerol 3-phosphate (lysophosphatidic acid or LPA). Third, the enzyme 1-acyl-sn-glycerol-3-phosphate acyltransferase converts LPA into phosphatidic acid (PA or 1,2-diacyl-sn-glycerol 3-phosphate) by esterifying an acyl-group to the sn-2 position of the glycerol backbone. PA is then transferred to the inner mitochondrial membrane to continue cardiolipin synthesis. Fourth, magnesium-dependent phosphatidate cytidylyltransferase catalyzes the conversion of PA into CDP-diacylglycerol. Fifth, CDP-diacylglycerol--glycerol-3-phosphate 3-phosphatidyltransferase synthesizes phosphatidylglycerophosphate (PGP). Sixth, phosphatidylglycerophosphatase and protein-tyrosine phosphatase dephosphorylates PGP to form phosphatidylglycerol (PG). Last, cardiolipin synthase catalyzes the synthesis of cardiolipin by transferring a phosphatidyl group from a second CDP-diacylglycerol to PG. It requires a divalent metal cation cofactor.

## References
PMID 16678169, PMID 21173190, PMID 22409430, PMID 16460752, PMID 24549054, PMID 7772607, PMID 14702039, PMID 17974005